Lactobacillus reuteri strain 609i (Tjmoutinho/Lactobacillus): Terpenoid backbone biosynthesis
Organism: Limosilactobacillus reuteri
9 reactions and 8 genes.
The model file names no subsystems; reactions are grouped by the subsystem or pathway that their identifiers have in BiGG, VMH, KEGG or MetaCyc, so a group may be only a fragment of its pathway.

- ATP + Mevalonic acid <-> ADP + H+ + 5-phosphomevalonate in the cytosol. ATP:(R)-mevalonate 5-phosphotransferase (EC 2.7.1.36), encoded by 1598_._316_._peg_._55 or 1598_._316_._peg_._48.
- ATP + H+ + 5-phosphomevalonate <-> ADP + 5-diphosphomevalonate in the cytosol. ATP:(R)-5-phosphomevalonate phosphotransferase (EC 2.7.4.2), encoded by 1598_._316_._peg_._53.
- ATP + 5-diphosphomevalonate -> ADP + Phosphate + CO2 + Isopentenyldiphosphate in the cytosol. ATP:(R)-5-diphosphomevalonate carboxy-lyase (adding ATP; isopentenyl-diphosphate-forming) (EC 4.1.1.33), encoded by 1598_._316_._peg_._54.
- Isopentenyldiphosphate <-> DMAPP in the cytosol. Isopentenyl-diphosphate delta3-delta2-isomerase (EC 5.3.3.2), encoded by 1598_._316_._peg_._52.
- Isopentenyldiphosphate + DMAPP -> PPi + H+ + Geranyldiphosphate in the cytosol. Dimethylallyl-diphosphate:isopentenyl-diphosphate (EC 2.5.1.1), encoded by 1598_._316_._peg_._1956.
- Isopentenyldiphosphate + Geranyldiphosphate -> PPi + H+ + Farnesyldiphosphate in the cytosol. Geranyl-diphosphate:isopentenyl-diphosphate geranyltrans-transferase (EC 2.5.1.10), encoded by 1598_._316_._peg_._1956 or 1598_._316_._peg_._1956.
- 8 Isopentenyldiphosphate + Farnesyldiphosphate <-> 8 PPi + 8 H+ + Bactoprenyl diphosphate in the cytosol. Undecaprenyl diphosphate synthase (EC 2.5.1.31), encoded by 1598_._316_._peg_._1388.
- 3 Isopentenyldiphosphate + Farnesyldiphosphate -> 3 PPi + 3 H+ + all-trans-Hexaprenyl diphosphate in the cytosol. (2E,6E)-farnesyl-diphosphate:isopentenyl-diphosphate farnesyltranstransferase (adding 3 isopentenyl units) (EC 2.5.1.83), no gene assigned.
- 2 NAD + CoA + Mevalonic acid <-> 2 NADH + 2 H+ + HMG-CoA in the cytosol. (R)-Mevalonate:NAD+ oxidoreductase (CoA-acetylating) (EC 1.1.1.88), encoded by 1598_._316_._peg_._1833.

Genes: 1598_._316_._peg_._52, 1598_._316_._peg_._54, 1598_._316_._peg_._55, 1598_._316_._peg_._48, 1598_._316_._peg_._1833, 1598_._316_._peg_._1956, 1598_._316_._peg_._53, 1598_._316_._peg_._1388